# Cardiolipin Biosynthesis CL(8:0/20:0/i-22:0/24:0) (SMP0245928)

Organism: Homo sapiens
Category: Metabolic

## Summary
Cardiolipin (CL) is an important component of the inner mitochondrial membrane where it constitutes about 20% of the total lipid composition. It is essential for the optimal function of numerous enzymes that are involved in mitochondrial energy metabolism (Wikipedia). Cardiolipin biosynthesis occurs mainly in the mitochondria, but there also exists an alternative synthesis route for CDP-diacylglycerol that takes place in the endoplasmic reticulum. This second route may supplement this pathway. All membrane-localized enzymes are coloured dark green in the image. First, dihydroxyacetone phosphate (or glycerone phosphate) from glycolysis is used by the cytosolic enzyme glycerol-3-phosphate dehydrogenase [NAD(+)] to synthesize sn-glycerol 3-phosphate. Second, the mitochondrial outer membrane enzyme glycerol-3-phosphate acyltransferase esterifies an acyl-group to the sn-1 position of sn-glycerol 3-phosphate to form 1-acyl-sn-glycerol 3-phosphate (lysophosphatidic acid or LPA). Third, the enzyme 1-acyl-sn-glycerol-3-phosphate acyltransferase converts LPA into phosphatidic acid (PA or 1,2-diacyl-sn-glycerol 3-phosphate) by esterifying an acyl-group to the sn-2 position of the glycerol backbone. PA is then transferred to the inner mitochondrial membrane to continue cardiolipin synthesis. Fourth, magnesium-dependent phosphatidate cytidylyltransferase catalyzes the conversion of PA into CDP-diacylglycerol. Fifth, CDP-diacylglycerol--glycerol-3-phosphate 3-phosphatidyltransferase synthesizes phosphatidylglycerophosphate (PGP). Sixth, phosphatidylglycerophosphatase and protein-tyrosine phosphatase dephosphorylates PGP to form phosphatidylglycerol (PG). Last, cardiolipin synthase catalyzes the synthesis of cardiolipin by transferring a phosphatidyl group from a second CDP-diacylglycerol to PG. It requires a divalent metal cation cofactor.

## Reactions among these elements
1. Dihydroxyacetone phosphate + NADH => Glycerol 3-phosphate + NAD; catalyst: Glycerol-3-phosphate dehydrogenase [NAD(+)], cytoplasmic (GPD1)
2. Octanoyl-CoA + Glycerol 3-phosphate => Coenzyme A + LysoPA(8:0/0:0); catalyst: Glycerol-3-phosphate acyltransferase (GPAM)

## Proteins
Glycerol-3-phosphate dehydrogenase [NAD(+)], cytoplasmic (GPD1, P21695); 1-Acyl-sn-glycerol-3-phosphate acyltransferase epsilon (AGPAT5, Q9NUQ2); Phosphatidate cytidylyltransferase 2 (CDS2, O95674); CDP-diacylglycerol--glycerol-3-phosphate 3-phosphatidyltransferase, mitochondrial (PGS1, Q32NB8); Phosphatidylglycerophosphatase and protein-tyrosine phosphatase 1 (PTPMT1, Q8WUK0); Cardiolipin synthase (CRLS1, Q9UJA2); Glycerol-3-phosphate acyltransferase

## Genes in the diagram
GPAM

## Metabolites
Coenzyme A; Cytidine monophosphate; Cytidine triphosphate; Dihydroxyacetone phosphate; Eicosanoyl-CoA; Glycerol 3-phosphate; Hydrogen Ion; LysoPA(8:0/0:0); NAD; NADH; Octanoyl-CoA; PA(8:0/20:0); PG(16:0/16:0); Phosphate; Pyrophosphate; Water

## References
PMID 16678169, PMID 21173190, PMID 22409430, PMID 18238778, PMID 24549054, PMID 7772607, PMID 14702039, PMID 17974005